A KEGG organism pathway
Organism: Altererythrobacter sp. N1 (Prokaryotes > Bacteria > Alphaproteobacteria > Altererythrobacter)
Derived from the reference map by orthology, which does not show that the pathway is active here.
Only part of this genome's gene assignments is listed here.

Reactions:
  Glycerone phosphate => D-Glyceraldehyde 3-phosphate. D-Glyceraldehyde 3-phosphate <=> Glycerone phosphate (R01015, EC 5.3.1.1). Catalysed by triosephosphate isomerase (TIM): tpiA (LBX01_12060).

The pathway described above: Inositol phosphate metabolism - Altererythrobacter sp. N1
KEGG pathway altn00562
Class: Metabolism > Carbohydrate metabolism
